AGORA2 Escherichia coli DEC3A: Reactions with no subsystem
Organism: Escherichia coli DEC3A
38 reactions and 20 genes.

1. ATP synthase (four protons for one ATP), periplasmatic
   ADP [cytosol] + 4 H+ [periplasm] + phosphate [cytosol] → ATP [cytosol] + H2O [cytosol] + 3 H+ [cytosol]

2. cytochrome oxidase bd (ubiquinol-8: 2 protons), periplasmatic
   2 H+ [cytosol] + 0.5 O2 [cytosol] + Ubiquinol-8 [cytosol] → H2O [cytosol] + 2 H+ [periplasm] + Ubiquinone-8 [cytosol]

3. formate dehydrogenase (quinone-8: 2 protons), periplasmatic
   Formate [cytosol] + 3 H+ [cytosol] + Ubiquinone-8 [cytosol] → CO2 [cytosol] + 2 H+ [periplasm] + Ubiquinol-8 [cytosol]

4. FMNH2-dependent monooxygenase, EC 1.14.14.5
   Reduced FMN + Isethionic acid + O2 → FMN + glycolaldehyde + H2O + H+ + Sulfite  (cytosol)
   Genes: BD49_RS19860 or WP_000055981.1

5. FMNH2-dependent monooxygenase (methanesulfonate), EC 1.14.14.34, 1.14.14.5, 1.14.14.
   Reduced FMN + methanesulfonate + O2 → formaldehyde + FMN + H2O + H+ + Sulfite  (cytosol)
   Genes: BD49_RS19860 or WP_000055981.1

6. FMNH2-dependent monooxygenase (ethanesulfonate)
   ethanesulfonate + Reduced FMN + O2 → Acetaldehyde + FMN + H2O + H+ + Sulfite  (cytosol)
   Genes: WP_000055981.1 or BD49_RS19860

7. FMNH2-dependent monooxygenase (butanesulfonate), EC 1.14.14.5
   butanesulfonate + Reduced FMN + O2 → Butanal + FMN + H2O + H+ + Sulfite  (cytosol)
   Genes: WP_000055981.1 or BD49_RS19860

8. FMN-dependent monooxygenase (hexanesulfonate)
   Reduced FMN + hexanesulfonate + O2 → FMN + H2O + H+ + hexanal + Sulfite  (cytosol)
   Genes: BD49_RS19860 or WP_000055981.1

9. FMNH2-dependent monooxygenase (sulfoacetate)
   Reduced FMN + O2 + sulfoacetate → FMN + glyoxylate + H2O + H+ + Sulfite  (cytosol)
   Genes: BD49_RS19860 or WP_000055981.1

10. Fe2 NAD oxidoreductase
   2 Fe2+ + H+ + NAD+ ⇌ 2 Fe3+ + NADH  (cytosol)
   Genes: BD49_RS20495

11. bio1
   0.0030965 10-Formyltetrahydrofolate + 0.0030965 2-Demethylmenaquinone 8 + 0.0030965 5-Methyltetrahydrofolate + 0.0030965 acyl carrier protein + 0.025011 Peptidoglycan polymer (n subunits) + 0.0030965 Adenosylcobalamin + 0.42793 L-alanine + 0.0030965 S-Adenosyl-L-methionine + 0.2467 L-arginine + 0.20083 L-asparagine + 0.20083 L-aspartate + 40.1102 ATP + 0.0030965 calcium(2+) + 0.0030965 Chloride + 0.010648 cardiolipin (tetraoctadecanoyl, n-C18:0) + 0.010648 cardiolipin (14-methyl-hexadecanoyl, anteiso-C17) + 0.010648 cardiolipin (15-methyl-hexadecanoyl, iso-C17) + 0.0030965 CoA + 0.0030965 Co2+ + 0.025011 core oligosaccharide lipid A + 0.084104 CTP + 0.0030965 Cu2+ + 0.076147 L-cysteine + 0.015892 dATP + 0.016149 dCTP + 0.016149 dGTP + DNA replication + 0.02504 dTDP-L-rhamnose + 0.015892 dTTP + 0.0030965 FAD + 0.0030965 Fe2+ + 0.0030965 Fe3+ + 0.21909 L-glutamine + 0.21909 L-glutamate + 0.50987 Glycine + 0.0030965 Reduced glutathione + 0.13541 GTP + 35.5403 H2O + 0.079264 L-histidine + 0.2418 L-isoleucine + 0.0030965 potassium + 0.02504 KDO(2)-lipid IV(A) with laurate + 0.37539 L-leucine + 0.28544 L-lysine + 0.1278 L-methionine + 0.0030965 magnesium + 0.0030965 Mn2+ + 0.0030965 Menaquinone 8 + 0.0030965 NAD+ + 0.0030965 NADP+ + 0.010648 phosphatidylethanolamine (dioctadecanoyl, n-C18:0) + 0.010648 Phosphatidylethanolamine (14-methyl-hexadecanoyl, anteiso-C17) + 0.010648 Phosphatidylethanolamine (15-methyl-hexadecanoyl, iso-C17) + 0.010648 Phosphatidylglycerol (dioctadecanoyl, n-C18:0) + 0.010648 Phosphatidylglycerol (14-methyl-hexadecanoyl, anteiso-C17) + 0.010648 Phosphatidylglycerol (15-methyl-hexadecanoyl, iso-C17) + 0.15452 L-phenylalanine + 0.0030965 Protoheme + 0.18435 L-proline + Protein biosynthesis + 0.0030965 Putrescine + 0.0030965 Pyridoxal 5-phosphate + 0.0030965 Ubiquinone-8 + 0.0030965 Riboflavin + RNA transcription + 0.17946 L-serine + 0.0030965 Siroheme + 0.0030965 sulfate + 0.0030965 Spermidine + 0.0030965 5,6,7,8-Tetrahydrofolate + 0.0030965 Thiamine diphosphate + 0.21107 L-threonine + 0.047202 L-tryptophan + 0.12068 L-tyrosine + 0.025011 Undecaprenyl diphosphate + 0.090832 UTP + 0.35223 L-valine + 0.0030965 Zinc → 0.025011 Peptidoglycan polymer (n-1 subunits) + 40 ADP + 0.0030965 apoprotein + Produced biomass + 0.0030965 Cobinamide + 0.0030965 5,6-Dimethylbenzimidazole + 40 H+ + 39.9969 phosphate + 0.4846 Diphosphate  (cytosol)

12. flavin reductase (NAD), EC 1.5.1.36, 1.5.1.41
   H+ + NADH + Riboflavin → NAD+ + Reduced riboflavin  (cytosol)
   Genes: BD49_RS23930

13. frdo, EC 1.18.1.2
   Reduced ferredoxin + NADP+ → Oxidized ferredoxin + H+ + NADPH  (cytosol)
   Genes: WP_001287046.1 or BD49_RS03135 or WP_000796310.1

14. hydrogen:ferredoxin oxidoreductase, EC 1.12.7.2
   Reduced ferredoxin → Oxidized ferredoxin + Hydrogen  (cytosol)

15. hydrogenase (ubiquinone-8: 2 protons), periplasmatic
   Hydrogen [cytosol] + 2 H+ [cytosol] + Ubiquinone-8 [cytosol] → 2 H+ [periplasm] + Ubiquinol-8 [cytosol]

16. Hydrogenase (menaquinone8: 2 protons), periplasmatic
   Hydrogen [cytosol] + 2 H+ [cytosol] + Menaquinone 8 [cytosol] → 2 H+ [periplasm] + Menaquinol 8 [cytosol]

17. Cytochrome oxidase, proton pump (Menaquinol), periplasmatic
   4 H+ [cytosol] + Menaquinol 8 [cytosol] + 0.5 O2 [cytosol] → H2O [cytosol] + 4 H+ [periplasm] + Menaquinone 8 [cytosol]

18. NADH dehydrogenase (menaquinone-8 & 0 protons), EC 1.6.5.3
   H+ + Menaquinone 8 + NADH → Menaquinol 8 + NAD+  (cytosol)
   Genes: WP_001301763.1 or BD49_RS18190

19. cytochrome oxidase bd (menaquinol-8: 2 protons), periplasmatic
   2 H+ [cytosol] + Menaquinol 8 [cytosol] + 0.5 O2 [cytosol] → H2O [cytosol] + 2 H+ [periplasm] + Menaquinone 8 [cytosol]

20. Dimethyl sulfoxide reductase (Menaquinol 8), EC 1.8.5.3
   Dimethyl sulfoxide + Menaquinol 8 → Dimethyl sulfide + H2O + Menaquinone 8  (cytosol)
   Genes: (BD49_RS09810 or BD49_RS20045) and (BD49_RS09800 or BD49_RS20055) and (BD49_RS20050 or BD49_RS09805)

21. Dimethyl sulfoxide reductase (Menaquinol), periplasmatic
   Dimethyl sulfoxide [periplasm] + Menaquinol 8 [cytosol] → Dimethyl sulfide [periplasm] + H2O [periplasm] + Menaquinone 8 [cytosol]

22. Ammonia-forming cytochrome c nitrite reductase, periplasmic (Menaquinol), periplasmatic
   2 H+ [periplasm] + 3 Menaquinol 8 [cytosol] + Nitrite [periplasm] → 2 H2O [periplasm] + 3 Menaquinone 8 [cytosol] + Ammonium [periplasm]

23. Nitrate reductase (Menaquinol-8), periplasmatic
   2 H+ [cytosol] + Menaquinol 8 [cytosol] + Nitrate [cytosol] → H2O [cytosol] + 2 H+ [periplasm] + Menaquinone 8 [cytosol] + Nitrite [cytosol]

24. Respiratory nitrate reductase, periplasmic (Menaquinol), periplasmatic
   Menaquinol 8 [cytosol] + Nitrate [periplasm] → H2O [periplasm] + Menaquinone 8 [cytosol] + Nitrite [periplasm]

25. Ammonia-forming cytochrome c nitrite reductase, periplasmic (Ubiquinol), periplasmatic
   2 H+ [periplasm] + Nitrite [periplasm] + 3 Ubiquinol-8 [cytosol] → 2 H2O [periplasm] + Ammonium [periplasm] + 3 Ubiquinone-8 [cytosol]

26. Trimethylamine N-oxide reductase (menaquinol 8), EC 1.6.6.9
   H+ + Menaquinol 8 + Trimethylamine N-oxide → H2O + Menaquinone 8 + trimethylamine  (cytosol)
   Genes: (BD49_RS20045 or BD49_RS09810) and (BD49_RS09805 or BD49_RS20050) and (BD49_RS09800 or BD49_RS20055)

27. Trimethylamine N-oxide reductase menaquinol 8 (extracellular) irreversible, periplasmatic
   H+ [periplasm] + Menaquinol 8 [cytosol] + Trimethylamine N-oxide [periplasm] → H2O [periplasm] + Menaquinone 8 [cytosol] + trimethylamine [periplasm]

28. Trimethylamine N-oxide reductase demethylmenaquinol 8 (extracellular), periplasmatic
   2-Demethylmenaquinol 8 [cytosol] + H+ [periplasm] + Trimethylamine N-oxide [periplasm] ⇌ 2-Demethylmenaquinone 8 [cytosol] + H2O [periplasm] + trimethylamine [periplasm]

29. Hydrogenase (Demethylmenaquinone-8: 2 protons), EC 1.12.99.6
   2-Demethylmenaquinone 8 + Hydrogen → 2-Demethylmenaquinol 8  (cytosol)
   Genes: (BD49_RS19575 or BD49_RS07665) and (BD49_RS07650 or BD49_RS19580)

30. Dimethyl sulfoxide reductase (Demethylmenaquinol 8), EC 1.8.5.3
   2-Demethylmenaquinol 8 + Dimethyl sulfoxide → 2-Demethylmenaquinone 8 + Dimethyl sulfide + H2O  (cytosol)
   Genes: (BD49_RS09800 or BD49_RS20055) and (BD49_RS20050 or BD49_RS09805) and (BD49_RS09810 or BD49_RS20045)

31. NADH dehydrogenase (demethylmenaquinone-8 & 0 protons), EC 1.6.5.3
   2-Demethylmenaquinone 8 + H+ + NADH → 2-Demethylmenaquinol 8 + NAD+  (cytosol)
   Genes: BD49_RS18190 or WP_001301763.1

32. Dimethyl sulfoxide reductase (2-demethylmenaquinone), periplasmatic
   2-Demethylmenaquinol 8 [cytosol] + Dimethyl sulfoxide [periplasm] → 2-Demethylmenaquinone 8 [cytosol] + Dimethyl sulfide [periplasm] + H2O [periplasm]

33. Trimethylamine N-oxide reductase (demethylmenaquinol 8), EC 1.6.6.9
   2-Demethylmenaquinol 8 + H+ + Trimethylamine N-oxide → 2-Demethylmenaquinone 8 + H2O + trimethylamine  (cytosol)
   Genes: (BD49_RS20055 or BD49_RS09800) and (BD49_RS20050 or BD49_RS09805) and (BD49_RS20045 or BD49_RS09810)

34. NADH dehydrogenase (ubiquinone-8 ), EC 1.6.5.3
   H+ + NADH + Ubiquinone-8 → NAD+ + Ubiquinol-8  (cytosol)
   Genes: BD49_RS18190 or WP_001301763.1

35. NADH dehydrogenase (ubiquinone-8 & 3.5 protons), periplasmatic
   4.5 H+ [cytosol] + NADH [cytosol] + Ubiquinone-8 [cytosol] → 3.5 H+ [periplasm] + NAD+ [cytosol] + Ubiquinol-8 [cytosol]

36. Nitrate reductase (Ubiquinol-8), periplasmatic
   2 H+ [cytosol] + Nitrate [cytosol] + Ubiquinol-8 [cytosol] → H2O [cytosol] + 2 H+ [periplasm] + Nitrite [cytosol] + Ubiquinone-8 [cytosol]

37. Respiratory nitrate reductase, periplasmic (Ubiquinol), periplasmatic
   Nitrate [periplasm] + Ubiquinol-8 [cytosol] → H2O [periplasm] + Nitrite [periplasm] + Ubiquinone-8 [cytosol]

38. sn-glycerol 3-phosphate:quinone oxidoreductase
   Glycerol 3-phosphate + Chinone ⇌ Dihydroxyacetone phosphate + Hydroquinone  (cytosol)
   Genes: WP_000448121.1